# Carbapenem biosynthesis - Microbacterium sp. HA-8
KEGG pathway mici00332
Organism: Microbacterium sp. HA-8 (Prokaryotes > Bacteria > Actinomycetota > Microbacterium)
Genes are placed on KEGG's reference pathway by orthology. The organism may not use every step.
Class: Metabolism > Biosynthesis of other secondary metabolites

Reactions:
  L-Glutamate => L-Glutamyl 5-phosphate. ATP + L-Glutamate <=> ADP + L-Glutamyl 5-phosphate (R00239, EC 2.7.2.11). Catalysed by glutamate 5-kinase: proB (AB2L57_10580).
  L-Glutamyl 5-phosphate => L-Glutamate 5-semialdehyde. L-Glutamate 5-semialdehyde + Orthophosphate + NADP+ <=> L-Glutamyl 5-phosphate + NADPH + H+ (R03313, EC 1.2.1.41). Catalysed by glutamate-5-semialdehyde dehydrogenase: AB2L57_10585.
